PlantCoreMetabolism v2.0.0 (cropsinsilico/tissue-specific-FBA-models): argininebiosynthesisII(acetylcycle)
Organism: an organism or community that the file does not name
7 reactions.

1. ACETYLGLUTKIN-RXN:Acetylglutamate kinase (ACETYLGLUTKIN_RXN_p), EC 2.7.2.8
   0.1 aATP + 0.9 ATP + 0.1 H+ + ACETYL-GLU -> 0.2 aADP + 0.8 ADP + N-ACETYL-GLUTAMYL-P  (plastid)

2. N-ACETYLGLUTPREDUCT-RXN:N-acetyl-γ-glutamyl-phosphate reductase (N_ACETYLGLUTPREDUCT_RXN_p), EC 1.2.1.38
   NADPH + N-ACETYL-GLUTAMYL-P + H+ -> CPD-469 + NADP + Pi  (plastid)

3. ACETYLORNTRANSAM-RXN:Acetylornithine aminotransferase (ACETYLORNTRANSAM_RXN_p), EC 2.6.1.11
   L-Glutamate + CPD-469 -> N-ALPHA-ACETYLORNITHINE + 2-KETOGLUTARATE  (plastid)

4. GLUTAMATE-N-ACETYLTRANSFERASE-RXN:Glutamate N-acetyltransferase (GLUTAMATE_N_ACETYLTRANSFERASE_RXN_p), EC 2.3.1.35
   N-ALPHA-ACETYLORNITHINE + L-Glutamate -> L-ORNITHINE + ACETYL-GLU  (plastid)

5. ORNCARBAMTRANSFER-RXN:Ornithine carbamoyltransferase (ORNCARBAMTRANSFER_RXN_p), EC 2.1.3.3
   L-ORNITHINE + CARBAMOYL-P <-> H+ + L-CITRULLINE + Pi  (plastid)

6. ARGSUCCINSYN-RXN:argininosuccinate synthetase (ARGSUCCINSYN_RXN_p), EC 6.3.4.5
   0.9 ATP + 0.1 aATP + L-ASPARTATE + L-CITRULLINE -> 1.55 H+ + AMP + 0.45 bPPI + L-ARGININO-SUCCINATE + 0.55 PPi  (plastid)

7. ARGSUCCINLYA-RXN:Argininosuccinate lyase (ARGSUCCINLYA_RXN_p), EC 4.3.2.1
   L-ARGININO-SUCCINATE -> 0.07 ARG + 0.93 L-Arginine + Fumarate + 0.07 H+  (plastid)